formate assimilation into 5,10-methylenetetrahydrofolate in an organism or community that the file does not name
Subsystem of SGB_006 (petemeng/metagenomics-best-practices), a genome-scale metabolic model of an organism or community that the file does not name. It holds 3 reactions and 2 genes.

- ATP + Formate + Tetrahydrofolate => Phosphate + ADP + 10-Formyltetrahydrofolate in the cytosol. Formate:tetrahydrofolate ligase (ADP-forming) (EC 6.3.4.3), encoded by SGB_006__k141_8964_5.
- H2O + 5-10-Methenyltetrahydrofolate <=> H+ + 10-Formyltetrahydrofolate in the cytosol. 5,10-Methenyltetrahydrofolate 5-hydrolase(decyclizing) (EC 3.5.4.9), encoded by SGB_006__k141_954_12.
- NADP + 5-10-Methylenetetrahydrofolate <=> NADPH + 5-10-Methenyltetrahydrofolate in the cytosol. 5,10-methylenetetrahydrofolate:NADP+ oxidoreductase (EC 1.5.1.5), encoded by SGB_006__k141_954_12.

Genes: SGB_006__k141_8964_5, SGB_006__k141_954_12